Pathway: Pentose and glucuronate interconversions - Flavobacterium sp. CLA17
KEGG pathway flav00040
Organism: Flavobacterium sp. CLA17 (Prokaryotes > Bacteria > Bacteroidota > Flavobacterium)
Genes are placed on KEGG's reference pathway by orthology. The organism may not use every step.
Only part of this genome's gene assignments is listed here.
Class: Metabolism > Carbohydrate metabolism

Reactions
  beta-D-Glucuronoside => D-Glucuronate. H2O + beta-D-Glucuronoside <=> D-Glucuronate + Alcohol (R01478, EC 3.2.1.31). Catalysed by beta-glucuronidase: HAV12_007715, HAV12_009380.
  D-Glucuronate <=> D-Fructuronate (R01482, EC 5.3.1.12). Catalysed by glucuronate isomerase: uxaC (HAV12_009225).
  D-Galacturonate <=> D-Tagaturonate (R01983, EC 5.3.1.12). Catalysed by glucuronate isomerase: uxaC.
  D-Xylose <=> D-Xylulose (R01432, EC 5.3.1.5). Catalysed by xylose isomerase: xylA (HAV12_001925), xylA (HAV12_018515).
  D-Ribulose <=> D-Ribulose 5-phosphate. ATP + D-Ribulose <=> ADP + D-Ribulose 5-phosphate (R01526, EC 2.7.1.16). Catalysed by L-ribulokinase: HAV12_000375.
  L-Arabinose <=> L-Ribulose (R01761, EC 5.3.1.4). Catalysed by L-arabinose isomerase: araA (HAV12_000365).
  L-Ribulose <=> L-Ribulose 5-phosphate. ATP + L-Ribulose <=> ADP + L-Ribulose 5-phosphate (R02439, EC 2.7.1.16). Catalysed by L-ribulokinase: HAV12_000375.
